Cardiolipin Biosynthesis CL(16:0/20:0/20:4(5Z,8Z,11Z,14Z)/22:0) (SMP0098636, PW099659)

Organism: Drosophila melanogaster
Category: Metabolite Pathway / Metabolic

Summary
Cardiolipin (CL) is an important component of the inner mitochondrial membrane where it constitutes about 20% of the total lipid composition. It is essential for the optimal function of numerous enzymes that are involved in mitochondrial energy metabolism (Wikipedia). Cardiolipin biosynthesis occurs mainly in the mitochondria, but there also exists an alternative synthesis route for CDP-diacylglycerol that takes place in the endoplasmic reticulum. This second route may supplement this pathway. All membrane-localized enzymes are coloured dark green in the image. First, dihydroxyacetone phosphate (or glycerone phosphate) from glycolysis is used by the cytosolic enzyme glycerol-3-phosphate dehydrogenase [NAD(+)] to synthesize sn-glycerol 3-phosphate. Second, the mitochondrial outer membrane enzyme glycerol-3-phosphate acyltransferase esterifies an acyl-group to the sn-1 position of sn-glycerol 3-phosphate to form 1-acyl-sn-glycerol 3-phosphate (lysophosphatidic acid or LPA). Third, the enzyme 1-acyl-sn-glycerol-3-phosphate acyltransferase converts LPA into phosphatidic acid (PA or 1,2-diacyl-sn-glycerol 3-phosphate) by esterifying an acyl-group to the sn-2 position of the glycerol backbone. PA is then transferred to the inner mitochondrial membrane to continue cardiolipin synthesis. Fourth, magnesium-dependent phosphatidate cytidylyltransferase catalyzes the conversion of PA into CDP-diacylglycerol. Fifth, CDP-diacylglycerol--glycerol-3-phosphate 3-phosphatidyltransferase synthesizes phosphatidylglycerophosphate (PGP). Sixth, phosphatidylglycerophosphatase and protein-tyrosine phosphatase dephosphorylates PGP to form phosphatidylglycerol (PG). Last, cardiolipin synthase catalyzes the synthesis of cardiolipin by transferring a phosphatidyl group from a second CDP-diacylglycerol to PG. It requires a divalent metal cation cofactor.

Proteins
Phosphatidate cytidylyltransferase (CdsA-RA, B6IDT4); BcDNA.GH07066 (mino, Q9Y137); 1-acyl-sn-glycerol-3-phosphate acyltransferase (Agpat1, Q9VYJ4); Glycerol-3-phosphate dehydrogenase [NAD(+)], cytoplasmic (Gpdh, Q9VML0); CDP-diacylglycerol--glycerol-3-phosphate 3-phosphatidyltransferase (PL D, Q9VE36); Phosphatidylglycerophosphatase and protein-tyrosine phosphatase 1 (PTPMT1, Q9VCI6); Probable cardiolipin synthase (CMP-forming) (CLS, Q9VBN4)

Metabolites
CDP-DG(16:0/20:0); CDP-DG(20:4(5Z,8Z,11Z,14Z)/22:0); CL(16:0/20:0/20:4(5Z,8Z,11Z,14Z)/22:0); Coenzyme A; Cytidine monophosphate; Cytidine triphosphate; Dihydroxyacetone phosphate; Eicosanoyl-CoA; Glycerol 3-phosphate; Hydrogen Ion; LPA(16:0/0:0); NAD; NADH; PA(16:0/20:0); PG(16:0/20:0); PGP(16:0/20:0); Palmityl-CoA; Phosphate; Pyrophosphate; Water

Steps
1. NADH + Dihydroxyacetone phosphate + Hydrogen Ion => NAD + Glycerol 3-phosphate; enzyme: Glycerol-3-phosphate dehydrogenase [NAD(+)], cytoplasmic (Gpdh)
2. Palmityl-CoA + Glycerol 3-phosphate => Coenzyme A + LPA(16:0/0:0); enzyme: BcDNA.GH07066 (mino)
3. Eicosanoyl-CoA + LPA(16:0/0:0) => Coenzyme A + PA(16:0/20:0); enzyme: 1-acyl-sn-glycerol-3-phosphate acyltransferase (Agpat1)
4. Transport: PA(16:0/20:0) [Mitochondrial Outer Membrane] => PA(16:0/20:0) [Mitochondrial Inner Membrane]
5. Cytidine triphosphate + PA(16:0/20:0) => CDP-DG(16:0/20:0) + Pyrophosphate; enzyme: Phosphatidate cytidylyltransferase (CdsA-RA); EC 2.7.7.41
6. CDP-DG(16:0/20:0) + Glycerol 3-phosphate => PGP(16:0/20:0) + Cytidine monophosphate; enzyme: CDP-diacylglycerol--glycerol-3-phosphate 3-phosphatidyltransferase (PL D); EC 2.7.8.5
7. PGP(16:0/20:0) + Water => PG(16:0/20:0) + Phosphate; enzyme: Phosphatidylglycerophosphatase and protein-tyrosine phosphatase 1 (PTPMT1)
8. CDP-DG(20:4(5Z,8Z,11Z,14Z)/22:0) + PG(16:0/20:0) => Cytidine monophosphate + CL(16:0/20:0/20:4(5Z,8Z,11Z,14Z)/22:0); enzyme: Probable cardiolipin synthase (CMP-forming) (CLS)

Linked pathways
Glycolysis via Dihydroxyacetone phosphate

References
PMID 21676256, PMID 22409430, PMID 21985965, PMID 10731132, PMID 12537568, PMID 12537572